A KEGG organism pathway
Organism: Microbulbifer sp. A4B17 (Prokaryotes > Bacteria > other Gammaproteobacteria > Microbulbifer)
The steps and any description are KEGG's general ones. This genome's genes are matched to them by orthology.

Reaction sequence 1:
1. D-Glucose 1-phosphate => dTDP-glucose. dTTP + D-Glucose 1-phosphate <=> Diphosphate + dTDP-glucose (R02328, EC 2.7.7.24). Catalysed by glucose-1-phosphate thymidylyltransferase: rfbA (BTJ40_04290).
2. dTDP-glucose => dTDP-4-oxo-6-deoxy-D-glucose. dTDP-glucose <=> dTDP-4-oxo-6-deoxy-D-glucose + H2O (R06513, EC 4.2.1.46). Catalysed by dTDP-glucose 4,6-dehydratase: rfbB (BTJ40_04305).
3. dTDP-4-oxo-6-deoxy-D-glucose <=> dTDP-4-dehydro-beta-L-rhamnose (R06514, EC 5.1.3.13). Catalysed by dTDP-4-dehydrorhamnose 3,5-epimerase: rfbC (BTJ40_04295).
4. dTDP-4-dehydro-beta-L-rhamnose => dTDP-L-rhamnose. dTDP-L-rhamnose + NADP+ <=> dTDP-4-dehydro-beta-L-rhamnose + NADPH + H+ (R02777, EC 1.1.1.133). Catalysed by dTDP-4-dehydrorhamnose reductase: BTJ40_02880, rfbD (BTJ40_04300).

Further reactions:
- D-Glucose 1-phosphate <=> D-Glucose 6-phosphate (R08639, EC 5.4.2.2). Catalysed by phosphomannomutase / phosphoglucomutase: BTJ40_21625.
- 1D-myo-Inositol 3-phosphate => myo-Inositol. 1D-myo-Inositol 3-phosphate + H2O <=> myo-Inositol + Orthophosphate (R01187, EC 3.1.3.25). Catalysed by myo-inositol-1(or 4)-monophosphatase: BTJ40_04555.
- D-Glucose => D-Glucose 6-phosphate. ATP + D-Glucose <=> ADP + D-Glucose 6-phosphate (R00299, EC 2.7.1.2). Catalysed by glucokinase: glk (BTJ40_19765).

This pathway is Streptomycin biosynthesis - Microbulbifer sp. A4B17.
KEGG pathway mii00521
Class: Metabolism > Biosynthesis of other secondary metabolites

Streptomycin is an aminocyclitol-aminoglycoside antibiotic produced by Streptomyces griseus. Streptomycin consists of aminocyclitol (streptidine), 6-deoxyhexose (streptose), and N-methyl-L-glucosamine moieties, which are formed by independent biosynthetic pathways. All of the moieties are derived from D-glucose. The streptidine moiety is synthesized via myo-inositol, which is then oxidized at C-1 and transaminated to give scyllo-inosamine. After phosphorylation, the compound is transamidinated by arginine. The same procedure is repeated at the C-3 position. The streptose moiety is made from D-glucose via a dTDP-glucose pathway. The exact biosynthetic route for the N-methyl-L-glucosamine moiety is unknown, though the biosynthetic gene cluster have been proposed.

Modules complete in this genome:
- dTDP-L-Rha biosynthesis, Glc-1P => dTDP-L-Rha (M00793)
